Glutathione metabolism - Citrobacter sp. CFNIH10
KEGG pathway cir00480
Organism: Citrobacter sp. CFNIH10 (Prokaryotes > Bacteria > Enterobacteria > Citrobacter)
Derived from the reference map by orthology, which does not show that the pathway is active here.
Class: Metabolism > Metabolism of other amino acids

## Glutathione biosynthesis, glutamate => glutathione (module M00118, complete in this genome)
(1) L-Glutamate => gamma-L-Glutamyl-L-cysteine. ATP + L-Glutamate + L-Cysteine <=> ADP + Orthophosphate + gamma-L-Glutamyl-L-cysteine (R00894, EC 6.3.2.2). Catalysed by glutamate---cysteine ligase: gshA (C2U53_03275); glutamate---cysteine ligase / carboxylate-amine ligase: C2U53_16390.
(2) gamma-L-Glutamyl-L-cysteine => Glutathione. ATP + gamma-L-Glutamyl-L-cysteine + Glycine <=> ADP + Orthophosphate + Glutathione (R00497, EC 6.3.2.3). Catalysed by glutathione synthase: C2U53_05120.

## Further reactions
* 5-Oxoproline => L-Glutamate. ATP + 5-Oxoproline + 2 H2O <=> ADP + Orthophosphate + L-Glutamate (R00251, EC 3.5.2.9). Catalysed by 5-oxoprolinase (ATP-hydrolysing) subunit A: C2U53_17060; 5-oxoprolinase (ATP-hydrolysing) subunit B: C2U53_17050; 5-oxoprolinase (ATP-hydrolysing) subunit C: C2U53_17055.
* NADPH + Glutathione disulfide => NADP+ + Glutathione. 2 Glutathione + NADP+ <=> Glutathione disulfide + NADPH + H+ (R00115, EC 1.8.1.7). Catalysed by glutathione reductase (NADPH): C2U53_08425.
* Glutathione => Glutathione disulfide. Hydrogen peroxide + 2 Glutathione <=> Glutathione disulfide + 2 H2O (R00274, EC 1.11.1.9). Catalysed by glutathione peroxidase: C2U53_21170.
* Glutathione => Cys-Gly + L-Glutamate. Glutathione + H2O <=> Cys-Gly + L-Glutamate (R00494, EC 3.4.19.13). Catalysed by gamma-glutamyltranspeptidase / glutathione hydrolase: C2U53_07915.
* Cys-Gly => Glycine + L-Cysteine. Cys-Gly + H2O <=> L-Cysteine + Glycine (R00899, EC 3.4.11.1, 3.4.11.2, 3.4.11.23, 3.4.13.-). Catalysed by leucyl aminopeptidase: C2U53_28780, C2U53_13185; aminopeptidase N: C2U53_19365; dipeptidase D: C2U53_03735; PepB aminopeptidase: C2U53_28935.
* Glutathione + L-Amino acid => (5-L-Glutamyl)-L-amino acid + Cys-Gly. Glutathione + L-Amino acid <=> Cys-Gly + (5-L-Glutamyl)-L-amino acid (R01262, EC 2.3.2.2). Catalysed by gamma-glutamyltranspeptidase / glutathione hydrolase: C2U53_07915.
* Spermidine + Glutathione => Glutathionylspermidine. ATP + Glutathione + Spermidine <=> ADP + Orthophosphate + Glutathionylspermidine (R01917, EC 6.3.1.8). Catalysed by glutathionylspermidine amidase/synthetase: C2U53_05500.
* Glutathionylspermidine => Spermidine + Glutathione. Glutathionylspermidine + H2O <=> Glutathione + Spermidine (R01918, EC 3.5.1.78). Catalysed by glutathionylspermidine amidase/synthetase: C2U53_05500.
* RX + Glutathione => R-S-Glutathione. RX + Glutathione <=> Halide + R-S-Glutathione (R03522, EC 2.5.1.18). Catalysed by glutathione S-transferase: C2U53_21640, C2U53_18350, C2U53_27465, C2U53_11905.
* R-S-Glutathione => R-S-Cysteinylglycine + L-Glutamate. R-S-Glutathione + H2O <=> R-S-Cysteinylglycine + L-Glutamate (R03916, EC 2.3.2.2). Catalysed by gamma-glutamyltranspeptidase / glutathione hydrolase: C2U53_07915.
* R-S-Cysteinylglycine => S-Substituted L-cysteine + Glycine. R-S-Cysteinylglycine + H2O <=> S-Substituted L-cysteine + Glycine (R04951, EC 3.4.11.1, 3.4.11.2, 3.4.11.23, 3.4.13.-). Catalysed by leucyl aminopeptidase: C2U53_28780, C2U53_13185; aminopeptidase N: C2U53_19365; dipeptidase D: C2U53_03735; PepB aminopeptidase: C2U53_28935.
* Glutathione <=> Cys-Gly + 5-Oxoproline (R11861, EC 4.3.2.7). Catalysed by glutathione-specific gamma-glutamylcyclotransferase: C2U53_23425.
* NADP+ => NADPH. Isocitrate + NADP+ <=> 2-Oxoglutarate + CO2 + NADPH + H+ (R00267, EC 1.1.1.42). Catalysed by isocitrate dehydrogenase: C2U53_20725.
* NADP+ => NADPH. 6-Phospho-D-gluconate + NADP+ <=> D-Ribulose 5-phosphate + CO2 + NADPH + H+ (R01528, EC 1.1.1.44). Catalysed by 6-phosphogluconate dehydrogenase: C2U53_26210.
* NADP+ => NADPH. beta-D-Glucose 6-phosphate + NADP+ <=> D-Glucono-1,5-lactone 6-phosphate + NADPH + H+ (R02736, EC 1.1.1.363, 1.1.1.49). Catalysed by glucose-6-phosphate 1-dehydrogenase: zwf (C2U53_24340).
* L-Ornithine => Putrescine. L-Ornithine <=> Putrescine + CO2 (R00670, EC 4.1.1.17). Catalysed by ornithine decarboxylase: C2U53_05215, speF (C2U53_16990).
* Putrescine => Spermidine. S-Adenosylmethioninamine + Putrescine <=> 5'-Methylthioadenosine + Spermidine (R01920, EC 2.5.1.16). Catalysed by spermidine synthase: C2U53_04240.
* Cadaverine => Aminopropylcadaverine. S-Adenosylmethioninamine + Cadaverine <=> 5'-Methylthioadenosine + Aminopropylcadaverine (R08359, EC 2.5.1.16). Catalysed by spermidine synthase: C2U53_04240.

## Modules complete in this genome
* Glutathione biosynthesis, glutamate => glutathione (M00118)
